A KEGG organism pathway
Organism: Halanaeroarchaeum sp. HSR-CO (Prokaryotes > Archaea > Methanobacteriota > Halanaeroarchaeum) (part 1 of 2)
Projected from a reference pathway through KEGG orthologs, so not all of it need apply to this organism.

## Reaction sequence 1
Step 1: 5-Amino-6-(1-D-ribitylamino)uracil <=> 5-Amino-5-(4-hydroxybenzyl)-6-(D-ribitylimino)-5,6-dihydrouracil. 5-Amino-6-(1-D-ribitylamino)uracil + L-Tyrosine + S-Adenosyl-L-methionine <=> 5-Amino-5-(4-hydroxybenzyl)-6-(D-ribitylimino)-5,6-dihydrouracil + Iminoglycine + L-Methionine + 5'-Deoxyadenosine (R12161, EC 2.5.1.147). Catalysed by 5-amino-6-(D-ribitylamino)uracil---L-tyrosine 4-hydroxyphenyl transferase: thiH2 (HSRCO_2584).
Step 2: 5-Amino-5-(4-hydroxybenzyl)-6-(D-ribitylimino)-5,6-dihydrouracil <=> 7,8-Didemethyl-8-hydroxy-5-deazariboflavin. 5-Amino-5-(4-hydroxybenzyl)-6-(D-ribitylimino)-5,6-dihydrouracil + S-Adenosyl-L-methionine <=> 7,8-Didemethyl-8-hydroxy-5-deazariboflavin + Ammonia + L-Methionine + 5'-Deoxyadenosine (R12162, EC 4.3.1.32). Catalysed by 7,8-didemethyl-8-hydroxy-5-deazariboflavin synthase: thiH (HSRCO_2581).
Step 3: New starting compound: (2S)-2-Phospholactate <=> (2S)-Lactyl-2-diphospho-5'-guanosine. (2S)-2-Phospholactate + GTP <=> (2S)-Lactyl-2-diphospho-5'-guanosine + Diphosphate (R09397, EC 2.7.7.68). Catalysed by 2-phospho-L-lactate/phosphoenolpyruvate guanylyltransferase: HSRCO_2580.
Step 4: (2S)-Lactyl-2-diphospho-5'-guanosine + 7,8-Didemethyl-8-hydroxy-5-deazariboflavin <=> Coenzyme F420-0. 7,8-Didemethyl-8-hydroxy-5-deazariboflavin + (2S)-Lactyl-2-diphospho-5'-guanosine <=> Coenzyme F420-0 + GMP (R09398, EC 2.7.8.28). Catalysed by LPPG:FO 2-phospho-L-lactate transferase: cofD (HSRCO_2256).
Step 5: Coenzyme F420-0 <=> Coenzyme F420-1. Coenzyme F420-0 + GTP + L-Glutamate <=> Coenzyme F420-1 + GDP + Orthophosphate (R09399, EC 6.3.2.31). Catalysed by coenzyme F420-0:L-glutamate ligase / coenzyme F420-1:gamma-L-glutamate ligase: cofE (HSRCO_0594).
Step 6: Coenzyme F420-1 <=> Coenzyme F420. Coenzyme F420-1 + GTP + L-Glutamate <=> Coenzyme F420 + GDP + Orthophosphate (R09400, EC 6.3.2.34). Catalysed by coenzyme F420-0:L-glutamate ligase / coenzyme F420-1:gamma-L-glutamate ligase: cofE.

## Reaction sequence 2
Step 1: Phosphoenolpyruvate + CO2 <=> Oxaloacetate. Orthophosphate + Oxaloacetate <=> H2O + Phosphoenolpyruvate + CO2 (R00345, EC 4.1.1.31). Catalysed by phosphoenolpyruvate carboxylase: ppc (HSRCO_1601).
Step 2: Oxaloacetate <=> (S)-Malate. (S)-Malate + NAD+ <=> Oxaloacetate + NADH + H+ (R00342, EC 1.1.1.37). Catalysed by malate dehydrogenase: mdh (HSRCO_0084).

## Reaction sequence 3 (genes listed for only part of it)
Step 1: Acetyl-CoA <=> Pyruvate. 2 Reduced ferredoxin + Acetyl-CoA + CO2 + 2 H+ <=> 2 Oxidized ferredoxin + Pyruvate + CoA (R01196, EC 1.2.7.1, 1.2.7.11). Catalysed by pyruvate ferredoxin oxidoreductase alpha subunit: porA3 (HSRCO_0828), porA5 (HSRCO_1975); pyruvate ferredoxin oxidoreductase beta subunit: porB2 (HSRCO_0564), porB3 (HSRCO_0827), porB5 (HSRCO_1974); pyruvate ferredoxin oxidoreductase delta subunit: porD (HSRCO_0561), porD2 (HSRCO_0829); pyruvate ferredoxin oxidoreductase gamma subunit: porG2 (HSRCO_0830); 2-oxoglutarate/2-oxoacid ferredoxin oxidoreductase subunit alpha: porA (HSRCO_0438), porA4 (HSRCO_1097); 2-oxoglutarate/2-oxoacid ferredoxin oxidoreductase subunit beta: porB (HSRCO_0439), porB4 (HSRCO_1096); 2-oxoisovalerate/pyruvate ferredoxin oxidoreductase gamma subunit: porG (HSRCO_0562).
Step 2: Pyruvate <=> Phosphoenolpyruvate. ATP + Pyruvate + H2O <=> AMP + Phosphoenolpyruvate + Orthophosphate (R00199, EC 2.7.9.2). Catalysed by pyruvate, water dikinase: ppsA (HSRCO_0992).
Step 3: Phosphoenolpyruvate <=> Oxaloacetate. Reaction R00345 (ppc), as in step 1 of reaction sequence 2.
Step 4: Oxaloacetate <=> (S)-Malate. Reaction R00342 (mdh), as in step 2 of reaction sequence 2.
Step 5: (S)-Malate <=> Fumarate. (S)-Malate <=> Fumarate + H2O (R01082, EC 4.2.1.2). Catalysed by fumarate hydratase, class II: fumC (HSRCO_1594).
Step 6: Fumarate <=> Succinate. Quinone + Succinate <=> Hydroquinone + Fumarate (R02164, EC 1.3.5.1). Catalysed by succinate dehydrogenase flavoprotein subunit: sdhA (HSRCO_2131); succinate dehydrogenase iron-sulfur subunit: frdB (HSRCO_2132); succinate dehydrogenase cytochrome b subunit: sdhC (HSRCO_2134); succinate dehydrogenase membrane anchor subunit: sdhD (HSRCO_2133).
Step 7: Succinate <=> Succinyl-CoA. ATP + Succinate + CoA <=> ADP + Orthophosphate + Succinyl-CoA (R00405, EC 6.2.1.5). Catalysed by succinyl-CoA synthetase alpha subunit: sucD (HSRCO_2267); succinyl-CoA synthetase beta subunit: sucC (HSRCO_2266).
Step 8: Succinyl-CoA <=> 2-Oxoglutarate. 2 Reduced ferredoxin + Succinyl-CoA + CO2 + 2 H+ <=> 2 Oxidized ferredoxin + 2-Oxoglutarate + CoA (R01197, EC 1.2.7.11, 1.2.7.3). Catalysed by 2-oxoglutarate/2-oxoacid ferredoxin oxidoreductase subunit alpha: porA, porA4; 2-oxoglutarate/2-oxoacid ferredoxin oxidoreductase subunit beta: porB, porB4; 2-oxoglutarate ferredoxin oxidoreductase subunit delta: HSRCO_0437.
Step 9: 2-Oxoglutarate <=> Isocitrate. Isocitrate + NADP+ <=> 2-Oxoglutarate + CO2 + NADPH + H+ (R00267, EC 1.1.1.42). Catalysed by isocitrate dehydrogenase: icd (HSRCO_2546).
Step 10: Isocitrate <=> cis-Aconitate. Isocitrate <=> cis-Aconitate + H2O (R01900, EC 4.2.1.3). Catalysed by aconitate hydratase A / 2-methylisocitrate dehydratase: acnA (HSRCO_0394).
Step 11: cis-Aconitate <=> Citrate. Citrate <=> cis-Aconitate + H2O (R01325, EC 4.2.1.3). Catalysed by aconitate hydratase A / 2-methylisocitrate dehydratase: acnA.
Step 12: Citrate <=> (3S)-Citryl-CoA. Reaction R01322. No gene is listed for this step.
Step 13: (3S)-Citryl-CoA <=> Oxaloacetate + Acetyl-CoA. Reaction R00354. No gene is listed for this step.

## Reaction sequence 4 (genes listed for only part of it)
Step 1: Acetyl-CoA <=> Pyruvate. Reaction R01196 (porA3, porA5, porB2, porB3, porB5, porD, porD2, porG2, porA, porA4, porB, porB4, porG), as in step 1 of reaction sequence 3.
Step 2: Pyruvate <=> Phosphoenolpyruvate. Reaction R00199 (ppsA), as in step 2 of reaction sequence 3.
Step 3: Phosphoenolpyruvate <=> Oxaloacetate. Reaction R00345 (ppc), as in step 1 of reaction sequence 2.
Step 4: Oxaloacetate <=> (S)-Malate. Reaction R00342 (mdh), as in step 2 of reaction sequence 2.
Step 5: (S)-Malate <=> Fumarate. Reaction R01082 (fumC), as in step 5 of reaction sequence 3.
Step 6: Fumarate <=> Succinate. Reaction R02164 (sdhA, frdB, sdhC, sdhD), as in step 6 of reaction sequence 3.
Step 7: Succinate <=> Succinyl-CoA. Reaction R00405 (sucD, sucC), as in step 7 of reaction sequence 3.
Step 8: Succinyl-CoA <=> Succinate semialdehyde. Reaction R09280. No gene is listed for this step.
Step 9: Succinate semialdehyde <=> 4-Hydroxybutanoic acid. Reaction R09281. No gene is listed for this step.
Step 10: 4-Hydroxybutanoic acid <=> 4-Hydroxybutyryl-CoA. Reaction R09279. No gene is listed for this step.
Step 11: 4-Hydroxybutyryl-CoA <=> Crotonoyl-CoA. Reaction R10782. No gene is listed for this step.
Step 12: Crotonoyl-CoA <=> (S)-3-Hydroxybutanoyl-CoA. (S)-3-Hydroxybutanoyl-CoA <=> Crotonoyl-CoA + H2O (R03026, EC 4.2.1.17). Catalysed by enoyl-CoA hydratase / 3-hydroxyacyl-CoA dehydrogenase: fadB2 (HSRCO_0458), fadB5 (HSRCO_2138).
Step 13: (S)-3-Hydroxybutanoyl-CoA <=> Acetoacetyl-CoA. (S)-3-Hydroxybutanoyl-CoA + NAD+ <=> Acetoacetyl-CoA + NADH + H+ (R01975, EC 1.1.1.35). Catalysed by enoyl-CoA hydratase / 3-hydroxyacyl-CoA dehydrogenase: fadB2, fadB5.
Step 14: Acetoacetyl-CoA <=> Acetyl-CoA. 2 Acetyl-CoA <=> CoA + Acetoacetyl-CoA (R00238, EC 2.3.1.16, 2.3.1.9). Catalysed by acetyl-CoA C-acetyltransferase: paaJ (HSRCO_1337), paaJ2 (HSRCO_1726); acetyl-CoA acyltransferase: paaJ3 (HSRCO_2641), paaJ4 (HSRCO_2698).

## Reaction sequence 5 (genes listed for only part of it)
Step 1: Oxaloacetate + Acetyl-CoA <=> Citrate. Citrate + CoA <=> Acetyl-CoA + H2O + Oxaloacetate (R00351, EC 2.3.3.1, 2.3.3.5). Catalysed by citrate synthase: gltA (HSRCO_0369); 2-methylcitrate synthase: gltA2 (HSRCO_0370).
Step 2: Citrate <=> cis-Aconitate. Reaction R01325 (acnA), as in step 11 of reaction sequence 3.
Step 3: cis-Aconitate <=> Isocitrate. Reaction R01900 (acnA), as in step 10 of reaction sequence 3.
Step 4: Isocitrate <=> Oxalosuccinate. Isocitrate + NADP+ <=> Oxalosuccinate + NADPH + H+ (R01899, EC 1.1.1.42). Catalysed by isocitrate dehydrogenase: icd.
Step 5: Oxalosuccinate <=> 2-Oxoglutarate. Oxalosuccinate <=> 2-Oxoglutarate + CO2 (R00268, EC 1.1.1.42). Catalysed by isocitrate dehydrogenase: icd.
Step 6: 2-Oxoglutarate <=> L-Glutamate. L-Glutamate + NADP+ + H2O <=> 2-Oxoglutarate + Ammonia + NADPH + H+ (R00248, EC 1.4.1.3). Catalysed by glutamate dehydrogenase (NAD(P)+): gdhA (HSRCO_0826), gdhA2 (HSRCO_1308), gdhA3 (HSRCO_2372).
Step 7: L-Glutamate <=> L-threo-3-Methylaspartate. Reaction R00262. No gene is listed for this step.
Step 8: L-threo-3-Methylaspartate <=> Mesaconate. Reaction R03696. No gene is listed for this step.
Step 9: Mesaconate <=> 2-Methylfumaryl-CoA. Reaction R10904. No gene is listed for this step.
Step 10: 2-Methylfumaryl-CoA <=> L-erythro-3-Methylmalyl-CoA. Reaction R05076. No gene is listed for this step.
Step 11: L-erythro-3-Methylmalyl-CoA <=> Glyoxylate. Reaction R00934. No gene is listed for this step.
Step 12: Glyoxylate + Acetyl-CoA <=> L-Malyl-CoA. L-Malyl-CoA <=> Acetyl-CoA + Glyoxylate (R00473, EC 4.1.3.24). Catalysed by bifunctional (S)-malyl-CoA lyase/thioesterase: mcl2 (HSRCO_2658).
Step 13: L-Malyl-CoA <=> (S)-Malate. L-Malyl-CoA + H2O <=> (S)-Malate + CoA (R10612, EC 3.1.2.30). Catalysed by bifunctional (S)-malyl-CoA lyase/thioesterase: mcl2.
Step 14: (S)-Malate <=> Oxaloacetate. Reaction R00342 (mdh), as in step 2 of reaction sequence 2.

## Reaction sequence 6 (genes listed for only part of it)
Step 1: CO2 + D-Ribulose 1,5-bisphosphate <=> 3-Phospho-D-glycerate. D-Ribulose 1,5-bisphosphate + CO2 + H2O <=> 2 3-Phospho-D-glycerate (R00024, EC 4.1.1.39). Catalysed by ribulose-bisphosphate carboxylase large chain: rbcL (HSRCO_1343).
Step 2: 3-Phospho-D-glycerate <=> 3-Phospho-D-glyceroyl phosphate. ATP + 3-Phospho-D-glycerate <=> ADP + 3-Phospho-D-glyceroyl phosphate (R01512, EC 2.7.2.3). Catalysed by phosphoglycerate kinase: pgk (HSRCO_2058).
Step 3: 3-Phospho-D-glyceroyl phosphate <=> D-Glyceraldehyde 3-phosphate. D-Glyceraldehyde 3-phosphate + Orthophosphate + NAD+ <=> 3-Phospho-D-glyceroyl phosphate + NADH + H+ (R01061, EC 1.2.1.59). Catalysed by glyceraldehyde-3-phosphate dehydrogenase (NAD(P)+) (phosphorylating): gapA (HSRCO_0654). Alternatively: D-Glyceraldehyde 3-phosphate + Orthophosphate + NADP+ <=> 3-Phospho-D-glyceroyl phosphate + NADPH + H+ (R01063, EC 1.2.1.59). Catalysed by glyceraldehyde-3-phosphate dehydrogenase (NAD(P)+) (phosphorylating): gapA.
Step 4: D-Glyceraldehyde 3-phosphate <=> Glycerone phosphate (R01015, EC 5.3.1.1). Catalysed by triosephosphate isomerase (TIM): tpiA (HSRCO_1793).
Step 5: D-Glyceraldehyde 3-phosphate + Glycerone phosphate <=> D-Fructose 1,6-bisphosphate. D-Fructose 1,6-bisphosphate <=> Glycerone phosphate + D-Glyceraldehyde 3-phosphate (R01068, EC 4.1.2.13). Catalysed by fructose-bisphosphate aldolase, class I: HSRCO_1341; fructose-bisphosphate aldolase / 2-amino-3,7-dideoxy-D-threo-hept-6-ulosonate synthase: HSRCO_0970.
Step 6: D-Fructose 1,6-bisphosphate <=> D-Fructose 6-phosphate. D-Fructose 1,6-bisphosphate + H2O <=> D-Fructose 6-phosphate + Orthophosphate (R00762, EC 3.1.3.11). Catalysed by fructose-1,6-bisphosphatase I: fbp (HSRCO_1342).
Step 7: D-Fructose 6-phosphate + D-Glyceraldehyde 3-phosphate <=> D-Erythrose 4-phosphate + D-Xylulose 5-phosphate. Reaction R01067. No gene is listed for this step.
Step 8: D-Erythrose 4-phosphate + Glycerone phosphate <=> Sedoheptulose 1,7-bisphosphate. Sedoheptulose 1,7-bisphosphate <=> Glycerone phosphate + D-Erythrose 4-phosphate (R01829, EC 4.1.2.13). Catalysed by fructose-bisphosphate aldolase, class I: HSRCO_1341.
Step 9: From the product of step 7: D-Erythrose 4-phosphate + D-Fructose 6-phosphate <=> Sedoheptulose 7-phosphate + D-Glyceraldehyde 3-phosphate. Reaction R08575. No gene is listed for this step.
Step 10: From the product of step 8: Sedoheptulose 1,7-bisphosphate <=> Sedoheptulose 7-phosphate. Reaction R01845. No gene is listed for this step.
Step 11: Sedoheptulose 7-phosphate + D-Glyceraldehyde 3-phosphate <=> D-Ribose 5-phosphate + D-Xylulose 5-phosphate. Reaction R01641. No gene is listed for this step.
Step 12: D-Ribose 5-phosphate <=> D-Ribulose 5-phosphate (R01056, EC 5.3.1.6). Catalysed by ribose 5-phosphate isomerase A: rpiA (HSRCO_2744).
Step 13: From the product of step 11: D-Xylulose 5-phosphate <=> D-Ribulose 5-phosphate. Reaction R01529. No gene is listed for this step.
Step 14: D-Ribulose 5-phosphate <=> D-Ribulose 1,5-bisphosphate. Reaction R01523. No gene is listed for this step.

## Reaction sequence 7 (genes listed for only part of it)
Step 1: Glycine <=> L-Serine. 5,10-Methylenetetrahydrofolate + Glycine + H2O <=> Tetrahydrofolate + L-Serine (R00945, EC 2.1.2.1). Catalysed by glycine hydroxymethyltransferase: glyA (HSRCO_2166).
Step 2: L-Serine <=> Hydroxypyruvate. L-Serine + Glyoxylate <=> Hydroxypyruvate + Glycine (R00588, EC 2.6.1.45). Catalysed by alanine-glyoxylate transaminase / serine-glyoxylate transaminase / serine-pyruvate transaminase: pucG (HSRCO_2224).
Step 3: Hydroxypyruvate <=> D-Glycerate. Reaction R01388. No gene is listed for this step.
Step 4: D-Glycerate <=> 2-Phospho-D-glycerate. D-Glycerate + ATP <=> 2-Phospho-D-glycerate + ADP (R08572, EC 2.7.1.165). Catalysed by glycerate 2-kinase: gckA (HSRCO_1015).
Step 5: 2-Phospho-D-glycerate <=> Phosphoenolpyruvate. 2-Phospho-D-glycerate <=> Phosphoenolpyruvate + H2O (R00658, EC 4.2.1.11). Catalysed by enolase 1/2/3: eno (HSRCO_1989).
Step 6: Phosphoenolpyruvate <=> Oxaloacetate. Reaction R00345 (ppc), as in step 1 of reaction sequence 2.
Step 7: Oxaloacetate <=> (S)-Malate. Reaction R00342 (mdh), as in step 2 of reaction sequence 2.
Step 8: (S)-Malate <=> L-Malyl-CoA. Reaction R01256. No gene is listed for this step.
Step 9: L-Malyl-CoA <=> Glyoxylate. Reaction R00473 (mcl2), as in step 12 of reaction sequence 5.
Step 10: Glyoxylate <=> Glycine. Reaction R00588 (pucG), as in step 2 of reaction sequence 7.

## Reaction sequence 8 (genes listed for only part of it)
Step 1: D-Gluconic acid <=> 2-Dehydro-3-deoxy-D-gluconate. D-Gluconic acid <=> 2-Dehydro-3-deoxy-D-gluconate + H2O (R01538, EC 4.2.1.140). Catalysed by gluconate/galactonate dehydratase: rspA5 (HSRCO_2771).
Step 2: 2-Dehydro-3-deoxy-D-gluconate <=> D-Glyceraldehyde + Pyruvate. Reaction R08570. No gene is listed for this step.
Step 3: New starting compound: D-Galactonate <=> 2-Dehydro-3-deoxy-D-galactonate. D-Galactonate <=> 2-Dehydro-3-deoxy-D-galactonate + H2O (R03033, EC 4.2.1.140). Catalysed by gluconate/galactonate dehydratase: rspA5.
Step 4: 2-Dehydro-3-deoxy-D-galactonate <=> D-Glyceraldehyde + Pyruvate. Reaction R10616. No gene is listed for this step.
Step 5: D-Glyceraldehyde <=> D-Glycerate. D-Glyceraldehyde + H2O + Oxidized ferredoxin <=> D-Glycerate + H+ + Reduced ferredoxin (R08571, EC 1.2.7.5). Catalysed by aldehyde:ferredoxin oxidoreductase: HSRCO_0419, HSRCO_0801, HSRCO_2418, HSRCO_2476, HSRCO_2592.

## Reaction sequence 9 (genes listed for only part of it)
Step 1: L-Aspartate <=> 4-Phospho-L-aspartate. ATP + L-Aspartate <=> ADP + 4-Phospho-L-aspartate (R00480, EC 2.7.2.4). Catalysed by aspartate kinase: lysC (HSRCO_0007).
Step 2: 4-Phospho-L-aspartate <=> L-Aspartate 4-semialdehyde. L-Aspartate 4-semialdehyde + Orthophosphate + NADP+ <=> 4-Phospho-L-aspartate + NADPH + H+ (R02291, EC 1.2.1.11). Catalysed by aspartate-semialdehyde dehydrogenase: asd (HSRCO_2248).
Step 3: L-Aspartate 4-semialdehyde <=> L-2,4-Diaminobutanoate. L-Glutamate + L-Aspartate 4-semialdehyde <=> 2-Oxoglutarate + L-2,4-Diaminobutanoate (R06977, EC 2.6.1.76). Catalysed by diaminobutyrate-2-oxoglutarate transaminase: gabT (HSRCO_2007).
Step 4: L-2,4-Diaminobutanoate <=> N(gamma)-Acetyldiaminobutyrate. Reaction R06978. No gene is listed for this step.
Step 5: N(gamma)-Acetyldiaminobutyrate <=> Ectoine. Reaction R06979. No gene is listed for this step.

## Reaction sequence 10 (genes listed for only part of it)
Step 1: beta-D-Glucose 6-phosphate <=> D-Glucono-1,5-lactone 6-phosphate. beta-D-Glucose 6-phosphate + NAD+ <=> D-Glucono-1,5-lactone 6-phosphate + NADH + H+ (R10907, EC 1.1.1.388). Catalysed by NAD+ dependent glucose-6-phosphate dehydrogenase: wcaG (HSRCO_0778).
Step 2: D-Glucono-1,5-lactone 6-phosphate <=> 6-Phospho-D-gluconate. Reaction R02035. No gene is listed for this step.
Step 3: 6-Phospho-D-gluconate <=> D-Ribulose 5-phosphate. 6-Phospho-D-gluconate + NADP+ <=> D-Ribulose 5-phosphate + CO2 + NADPH + H+ (R01528, EC 1.1.1.44). Catalysed by 6-phosphogluconate dehydrogenase: gnd (HSRCO_0445). Alternatively: 6-Phospho-D-gluconate + NAD+ <=> D-Ribulose 5-phosphate + CO2 + NADH + H+ (R10221, EC 1.1.1.343). Catalysed by 6-phosphogluconate dehydrogenase: gnd.

## Further reactions
* Acetyl-CoA <=> Malonyl-CoA. ATP + Acetyl-CoA + HCO3- <=> ADP + Orthophosphate + Malonyl-CoA (R00742, EC 6.4.1.2). Catalysed by acetyl-CoA/propionyl-CoA/long-chain acyl-CoA carboxylase, biotin carboxylase, biotin carboxyl carrier protein: HSRCO_2262; acetyl-CoA/propionyl-CoA carboxylase carboxyl transferase subunit: HSRCO_2264; acetyl-CoA/propionyl-CoA carboxylase, PccX subunit: HSRCO_2263.
* Propanoyl-CoA <=> (S)-Methylmalonyl-CoA. ATP + Propanoyl-CoA + HCO3- <=> ADP + Orthophosphate + (S)-Methylmalonyl-CoA (R01859, EC 6.4.1.3). Catalysed by acetyl-CoA/propionyl-CoA/long-chain acyl-CoA carboxylase, biotin carboxylase, biotin carboxyl carrier protein: HSRCO_2262; acetyl-CoA/propionyl-CoA carboxylase carboxyl transferase subunit: HSRCO_2264; acetyl-CoA/propionyl-CoA carboxylase, PccX subunit: HSRCO_2263.
* (S)-Methylmalonyl-CoA <=> (R)-Methylmalonyl-CoA. (R)-Methylmalonyl-CoA <=> (S)-Methylmalonyl-CoA (R02765, EC 5.1.99.1). Catalysed by methylmalonyl-CoA/ethylmalonyl-CoA epimerase: gloA2 (HSRCO_1099).
* (R)-Methylmalonyl-CoA <=> Succinyl-CoA (R00833, EC 5.4.99.2). Catalysed by methylmalonyl-CoA mutase, N-terminal domain: sbm (HSRCO_1100), sbm2 (HSRCO_1330); methylmalonyl-CoA mutase, C-terminal domain: sbm3 (HSRCO_1333).
* (2S)-Ethylmalonyl-CoA <=> (2R)-Ethylmalonyl-CoA (R09979, EC 5.1.99.1). Catalysed by methylmalonyl-CoA/ethylmalonyl-CoA epimerase: gloA2.
* (S)-2-Hydroxyglutarate <=> 2-Oxoglutarate. (S)-2-Hydroxyglutarate + Quinone <=> 2-Oxoglutarate + Hydroquinone (R12217, EC 1.1.5.13). Catalysed by (S)-2-hydroxyglutarate dehydrogenase: lhgO (HSRCO_1380).
* Glutaryl-CoA <=> Crotonoyl-CoA. Glutaryl-CoA + Electron-transferring flavoprotein <=> Crotonoyl-CoA + Reduced electron-transferring flavoprotein + CO2 (R02488, EC 1.3.8.6). Catalysed by glutaryl-CoA dehydrogenase: caiA8 (HSRCO_2758).
* D-Fructose 6-phosphate <=> alpha-D-Glucose 6-phosphate. alpha-D-Glucose 6-phosphate <=> D-Fructose 6-phosphate (R13199, EC 5.3.1.9). Catalysed by glucose-6-phosphate isomerase: pgi (HSRCO_0250).
* alpha-D-Glucose 6-phosphate <=> beta-D-Glucose 6-phosphate (R02739, EC 5.3.1.9). Catalysed by glucose-6-phosphate isomerase: pgi.
* (3S)-3-Hydroxyadipyl-CoA <=> 3-Oxoadipyl-CoA. (3S)-3-Hydroxyadipyl-CoA + NAD+ <=> 3-Oxoadipyl-CoA + NADH + H+ (R06941, EC 1.1.1.157). Catalysed by 3-hydroxybutyryl-CoA dehydrogenase: fadB4 (HSRCO_1339).
* 3-Oxoadipyl-CoA <=> Succinyl-CoA. Succinyl-CoA + Acetyl-CoA <=> CoA + 3-Oxoadipyl-CoA (R00829, EC 2.3.1.16). Catalysed by acetyl-CoA acyltransferase: paaJ3, paaJ4.
* 5-Formyl-5,6,7,8-tetrahydromethanopterin <=> 5,10-Methenyltetrahydromethanopterin. 5,10-Methenyltetrahydromethanopterin + H2O <=> 5-Formyl-5,6,7,8-tetrahydromethanopterin + H+ (R03464, EC 3.5.4.27). Catalysed by methenyltetrahydromethanopterin cyclohydrolase: mch3 (HSRCO_2408).
* 5,10-Methylenetetrahydromethanopterin <=> 5-Methyl-5,6,7,8-tetrahydromethanopterin. 5,10-Methylenetetrahydromethanopterin + Reduced coenzyme F420 <=> 5-Methyl-5,6,7,8-tetrahydromethanopterin + Coenzyme F420 (R04464, EC 1.5.98.2). Catalysed by 5,10-methylenetetrahydromethanopterin reductase: HSRCO_0593.

Name of this pathway: Microbial metabolism in diverse environments - Halanaeroarchaeum sp. HSR-CO
KEGG pathway hahs01120
Class: Pathway map
